One subsystem of wMC1 (hongzhonglu/digital_cell_course), a genome-scale metabolic model of Saccharomyces cerevisiae S288C: 117 reactions and 21 genes.
The model file names no subsystems; reactions are grouped by the subsystem or pathway that their identifiers have in BiGG, VMH, KEGG or MetaCyc, so a group may be only a fragment of its pathway.

1. fatty acyl-CoA transport via ABC system (C12:0)
   ATP [cytoplasm] + H2O [cytoplasm] + lauroyl-CoA [cytoplasm] -> ADP [cytoplasm] + H+ [cytoplasm] + lauroyl-CoA [peroxisome] + phosphate [cytoplasm]
   Genes: PXA2 [YKL188C] and PXA1 [YPL147W]

2. acyl-CoA oxidase (dodecanoyl-CoA) (No1)
   lauroyl-CoA [peroxisome] + oxygen [peroxisome] + 3.23373e-05 prot_P13711 [cytoplasm] -> hydrogen peroxide [peroxisome] + trans-dodec-2-enoyl-CoA [peroxisome]
   Genes: POX1 [YGL205W]

3. fatty-acid--CoA ligase (dodecanoate) (reversible) (No1)
   AMP [peroxisome] + diphosphate [peroxisome] + lauroyl-CoA [peroxisome] + 0.000792707 prot_P39518 [cytoplasm] -> ATP [peroxisome] + CoA [peroxisome] + laurate [peroxisome]
   Genes: FAA2 [YER015W]

4. fatty-acid--CoA ligase (dodecanoate) (No1)
   ATP [peroxisome] + CoA [peroxisome] + laurate [peroxisome] + 0.00957854 prot_P39518 [cytoplasm] -> AMP [peroxisome] + diphosphate [peroxisome] + lauroyl-CoA [peroxisome]
   Genes: FAA2 [YER015W]

5. fatty acyl-CoA transport via ABC system (C14:0)
   ATP [cytoplasm] + H2O [cytoplasm] + myristoyl-CoA [cytoplasm] -> ADP [cytoplasm] + H+ [cytoplasm] + myristoyl-CoA [peroxisome] + phosphate [cytoplasm]
   Genes: PXA2 [YKL188C] and PXA1 [YPL147W]

6. acyl-CoA oxidase (tetradecanoyl-CoA) (No1)
   myristoyl-CoA [peroxisome] + oxygen [peroxisome] + 3.23373e-05 prot_P13711 [cytoplasm] -> hydrogen peroxide [peroxisome] + trans-tetradec-2-enoyl-CoA [peroxisome]
   Genes: POX1 [YGL205W]

7. fatty-acid--CoA ligase (tetradecanoate) (reversible) (No1)
   AMP [peroxisome] + diphosphate [peroxisome] + myristoyl-CoA [peroxisome] + 0.000792707 prot_P39518 [cytoplasm] -> ATP [peroxisome] + CoA [peroxisome] + myristate [peroxisome]
   Genes: FAA2 [YER015W]

8. fatty-acid--CoA ligase (tetradecanoate) (No1)
   ATP [peroxisome] + CoA [peroxisome] + myristate [peroxisome] + 0.00957854 prot_P39518 [cytoplasm] -> AMP [peroxisome] + diphosphate [peroxisome] + myristoyl-CoA [peroxisome]
   Genes: FAA2 [YER015W]

9. fatty acyl-CoA transport via ABC system (C16:0)
   ATP [cytoplasm] + H2O [cytoplasm] + palmitoyl-CoA [cytoplasm] -> ADP [cytoplasm] + H+ [cytoplasm] + palmitoyl-CoA [peroxisome] + phosphate [cytoplasm]
   Genes: PXA2 [YKL188C] and PXA1 [YPL147W]

10. acyl-CoA oxidase (hexadecanoyl-CoA) (No1)
   oxygen [peroxisome] + palmitoyl-CoA [peroxisome] + 3.56125e-06 prot_P13711 [cytoplasm] -> hexadec-2-enoyl-CoA [peroxisome] + hydrogen peroxide [peroxisome]
   Genes: POX1 [YGL205W]

11. fatty-acid--CoA ligase (hexadecanoate) (reversible) (No1)
   AMP [peroxisome] + diphosphate [peroxisome] + palmitoyl-CoA [peroxisome] + 0.000792707 prot_P39518 [cytoplasm] -> ATP [peroxisome] + CoA [peroxisome] + palmitate [peroxisome]
   Genes: FAA2 [YER015W]

12. fatty-acid--CoA ligase (hexadecanoate) (No1)
   ATP [peroxisome] + CoA [peroxisome] + palmitate [peroxisome] + 0.00957854 prot_P39518 [cytoplasm] -> AMP [peroxisome] + diphosphate [peroxisome] + palmitoyl-CoA [peroxisome]
   Genes: FAA2 [YER015W]

13. fatty acyl-CoA transport via ABC system (C16:1)
   ATP [cytoplasm] + H2O [cytoplasm] + palmitoleoyl-CoA(4-) [cytoplasm] -> ADP [cytoplasm] + H+ [cytoplasm] + phosphate [cytoplasm] + palmitoleoyl-CoA(4-) [peroxisome]
   Genes: PXA2 [YKL188C] and PXA1 [YPL147W]

14. acyl-CoA oxidase (palmitoleoyl-CoA) (No1)
   oxygen [peroxisome] + palmitoleoyl-CoA(4-) [peroxisome] + 3.23373e-05 prot_P13711 [cytoplasm] -> hydrogen peroxide [peroxisome] + trans-2,cis-9-hexadecadienoyl-CoA [peroxisome]
   Genes: POX1 [YGL205W]

15. fatty-acid--CoA ligase (hexadecenoate), peroxisome (reversible) (No1)
   AMP [peroxisome] + diphosphate [peroxisome] + palmitoleoyl-CoA(4-) [peroxisome] + 0.000792707 prot_P39518 [cytoplasm] -> ATP [peroxisome] + CoA [peroxisome] + palmitoleate [peroxisome]
   Genes: FAA2 [YER015W]

16. fatty-acid--CoA ligase (hexadecenoate), peroxisome (No1)
   ATP [peroxisome] + CoA [peroxisome] + palmitoleate [peroxisome] + 0.00957854 prot_P39518 [cytoplasm] -> AMP [peroxisome] + diphosphate [peroxisome] + palmitoleoyl-CoA(4-) [peroxisome]
   Genes: FAA2 [YER015W]

17. fatty acyl-CoA transport via ABC system (C18:0)
   ATP [cytoplasm] + H2O [cytoplasm] + stearoyl-CoA [cytoplasm] -> ADP [cytoplasm] + H+ [cytoplasm] + phosphate [cytoplasm] + stearoyl-CoA [peroxisome]
   Genes: PXA2 [YKL188C] and PXA1 [YPL147W]

18. acyl-CoA oxidase (octadecanoyl-CoA) (No1)
   oxygen [peroxisome] + stearoyl-CoA [peroxisome] + 3.23373e-05 prot_P13711 [cytoplasm] -> hydrogen peroxide [peroxisome] + trans-octadec-2-enoyl-CoA [peroxisome]
   Genes: POX1 [YGL205W]

19. fatty-acid--CoA ligase (octadecanoate), peroxisome (reversible) (No1)
   AMP [peroxisome] + diphosphate [peroxisome] + stearoyl-CoA [peroxisome] + 0.000792707 prot_P39518 [cytoplasm] -> ATP [peroxisome] + CoA [peroxisome] + stearate [peroxisome]
   Genes: FAA2 [YER015W]

20. fatty-acid--CoA ligase (octadecanoate), peroxisome (No1)
   ATP [peroxisome] + CoA [peroxisome] + stearate [peroxisome] + 0.00957854 prot_P39518 [cytoplasm] -> AMP [peroxisome] + diphosphate [peroxisome] + stearoyl-CoA [peroxisome]
   Genes: FAA2 [YER015W]

21. fatty acyl-CoA transport via ABC system (C18:1)
   ATP [cytoplasm] + H2O [cytoplasm] + oleoyl-CoA [cytoplasm] -> ADP [cytoplasm] + H+ [cytoplasm] + oleoyl-CoA [peroxisome] + phosphate [cytoplasm]
   Genes: PXA2 [YKL188C] and PXA1 [YPL147W]

22. acyl-CoA oxidase (oleoyl-CoA) (No1)
   oleoyl-CoA [peroxisome] + oxygen [peroxisome] + 3.23373e-05 prot_P13711 [cytoplasm] -> hydrogen peroxide [peroxisome] + trans-2,cis-9-octadecadienoyl-CoA [peroxisome]
   Genes: POX1 [YGL205W]

23. fatty-acid--CoA ligase (octadecenoate), peroxisome (reversible) (No1)
   AMP [peroxisome] + diphosphate [peroxisome] + oleoyl-CoA [peroxisome] + 0.000792707 prot_P39518 [cytoplasm] -> ATP [peroxisome] + CoA [peroxisome] + oleate [peroxisome]
   Genes: FAA2 [YER015W]

24. fatty-acid--CoA ligase (octadecenoate), peroxisome (No1)
   ATP [peroxisome] + CoA [peroxisome] + oleate [peroxisome] + 0.00957854 prot_P39518 [cytoplasm] -> AMP [peroxisome] + diphosphate [peroxisome] + oleoyl-CoA [peroxisome]
   Genes: FAA2 [YER015W]

25. fatty acyl-CoA transport via ABC system (C20:0)
   ATP [cytoplasm] + H2O [cytoplasm] + icosanoyl-CoA [cytoplasm] -> ADP [cytoplasm] + H+ [cytoplasm] + phosphate [cytoplasm] + icosanoyl-CoA [peroxisome]
   Genes: PXA2 [YKL188C] and PXA1 [YPL147W]

26. acyl-CoA oxidase (icosanoyl-CoA) (No1)
   oxygen [peroxisome] + icosanoyl-CoA [peroxisome] + 3.23373e-05 prot_P13711 [cytoplasm] -> hydrogen peroxide [peroxisome] + trans-icos-2-enoyl-CoA [peroxisome]
   Genes: POX1 [YGL205W]

27. fatty acyl-CoA transport via ABC system (C22:0)
   ATP [cytoplasm] + H2O [cytoplasm] + docosanoyl-CoA [cytoplasm] -> ADP [cytoplasm] + H+ [cytoplasm] + phosphate [cytoplasm] + docosanoyl-CoA [peroxisome]
   Genes: PXA2 [YKL188C] and PXA1 [YPL147W]

28. acyl-CoA oxidase (docosanoyl-CoA) (No1)
   oxygen [peroxisome] + docosanoyl-CoA [peroxisome] + 3.23373e-05 prot_P13711 [cytoplasm] -> hydrogen peroxide [peroxisome] + trans-docos-2-enoyl-CoA [peroxisome]
   Genes: POX1 [YGL205W]

29. fatty acyl-CoA transport via ABC system (C24:0)
   ATP [cytoplasm] + H2O [cytoplasm] + tetracosanoyl-CoA [cytoplasm] -> ADP [cytoplasm] + H+ [cytoplasm] + phosphate [cytoplasm] + tetracosanoyl-CoA [peroxisome]
   Genes: PXA2 [YKL188C] and PXA1 [YPL147W]

30. acyl-CoA oxidase (tetracosanoyl-CoA) (No1)
   oxygen [peroxisome] + tetracosanoyl-CoA [peroxisome] + 3.23373e-05 prot_P13711 [cytoplasm] -> hydrogen peroxide [peroxisome] + trans-tetracos-2-enoyl-CoA [peroxisome]
   Genes: POX1 [YGL205W]

31. fatty acyl-CoA transport via ABC system (C26:0)
   ATP [cytoplasm] + H2O [cytoplasm] + hexacosanoyl-CoA [cytoplasm] -> ADP [cytoplasm] + H+ [cytoplasm] + hexacosanoyl-CoA [peroxisome] + phosphate [cytoplasm]
   Genes: PXA2 [YKL188C] and PXA1 [YPL147W]

32. acyl-CoA oxidase (hexacosanoyl-CoA) (No1)
   hexacosanoyl-CoA [peroxisome] + oxygen [peroxisome] + 3.23373e-05 prot_P13711 [cytoplasm] -> hydrogen peroxide [peroxisome] + trans-hexacos-2-enoyl-CoA [peroxisome]
   Genes: POX1 [YGL205W]

33. acetyl-CoA C-acyltransferase (palmitoyl-CoA) (No1)
   3-oxooctadecanoyl-CoA [peroxisome] + CoA [peroxisome] + 1.87688e-05 prot_P27796 [cytoplasm] -> acetyl-CoA [peroxisome] + palmitoyl-CoA [peroxisome]
   Genes: POT1 [YIL160C]

34. carnitine O-acetyltransferase (No1)
   (R)-carnitine [peroxisome] + acetyl-CoA [peroxisome] + 1.08085e-06 prot_P32796 [cytoplasm] -> CoA [peroxisome] + O-acetylcarnitine [peroxisome]
   Genes: CAT2 [YML042W]

35. acetyl-CoA C-acyltransferase (tetracosanoyl-CoA) (No1)
   3-oxohexacosanoyl-CoA [peroxisome] + CoA [peroxisome] + 1.87688e-05 prot_P27796 [cytoplasm] -> acetyl-CoA [peroxisome] + tetracosanoyl-CoA [peroxisome]
   Genes: POT1 [YIL160C]

36. acetyl-CoA C-acyltransferase (myristoyl-CoA) (No1)
   3-oxopalmitoyl-CoA [peroxisome] + CoA [peroxisome] + 1.87688e-05 prot_P27796 [cytoplasm] -> acetyl-CoA [peroxisome] + myristoyl-CoA [peroxisome]
   Genes: POT1 [YIL160C]

37. acetyl-CoA C-acyltransferase (lauroyl-CoA) (No1)
   3-oxotetradecanoyl-CoA [peroxisome] + CoA [peroxisome] + 1.87688e-05 prot_P27796 [cytoplasm] -> acetyl-CoA [peroxisome] + lauroyl-CoA [peroxisome]
   Genes: POT1 [YIL160C]

38. acetyl-CoA C-acyltransferase (octanoyl-CoA) (No1)
   3-oxodecanoyl-CoA [peroxisome] + CoA [peroxisome] + 1.87688e-05 prot_P27796 [cytoplasm] -> acetyl-CoA [peroxisome] + octanoyl-CoA [peroxisome]
   Genes: POT1 [YIL160C]

39. acyl-CoA oxidase (octanoyl-CoA) (No1)
   octanoyl-CoA [peroxisome] + oxygen [peroxisome] + 8.00512e-05 prot_P13711 [cytoplasm] -> hydrogen peroxide [peroxisome] + trans-oct-2-enoyl-CoA [peroxisome]
   Genes: POX1 [YGL205W]

40. fatty-acid--CoA ligase (octanoate) (reversible) (No1)
   AMP [peroxisome] + diphosphate [peroxisome] + octanoyl-CoA [peroxisome] + 0.000792707 prot_P39518 [cytoplasm] -> ATP [peroxisome] + CoA [peroxisome] + octanoate [peroxisome]
   Genes: FAA2 [YER015W]

41. fatty-acid--CoA ligase (octanoate) (No1)
   ATP [peroxisome] + CoA [peroxisome] + octanoate [peroxisome] + 0.00957854 prot_P39518 [cytoplasm] -> AMP [peroxisome] + diphosphate [peroxisome] + octanoyl-CoA [peroxisome]
   Genes: FAA2 [YER015W]

42. acetyl-CoA C-acyltransferase (decanoyl-CoA) (No1)
   3-oxolauroyl-CoA [peroxisome] + CoA [peroxisome] + 1.87688e-05 prot_P27796 [cytoplasm] -> acetyl-CoA [peroxisome] + decanoyl-CoA [peroxisome]
   Genes: POT1 [YIL160C]

43. acyl-CoA oxidase (decanoyl-CoA) (No1)
   decanoyl-CoA [peroxisome] + oxygen [peroxisome] + 0.000181554 prot_P13711 [cytoplasm] -> hydrogen peroxide [peroxisome] + trans-dec-2-enoyl-CoA [peroxisome]
   Genes: POX1 [YGL205W]

44. fatty-acid--CoA ligase (decanoate) (reversible) (No1)
   AMP [peroxisome] + decanoyl-CoA [peroxisome] + diphosphate [peroxisome] + 0.000792707 prot_P39518 [cytoplasm] -> ATP [peroxisome] + CoA [peroxisome] + decanoate [peroxisome]
   Genes: FAA2 [YER015W]

45. fatty-acid--CoA ligase (decanoate) (No1)
   ATP [peroxisome] + CoA [peroxisome] + decanoate [peroxisome] + 0.00957854 prot_P39518 [cytoplasm] -> AMP [peroxisome] + decanoyl-CoA [peroxisome] + diphosphate [peroxisome]
   Genes: FAA2 [YER015W]

46. alanine glyoxylate aminotransferase (No1)
   glyoxylate + L-alanine + 2.12044e-06 prot_P43567 -> L-glycine + pyruvate  (cytoplasm)
   Genes: AGX1 [YFL030W]

47. carnitine O-acetyltransferase (arm)
   (R)-carnitine + acetyl-CoA -> pmet_r_0252  (cytoplasm)
   Genes: YAT1 [YAR035W] or YAT2 [YER024W]

48. carnitine O-acetyltransferase (No1)
   CoA [mitochondrion] + O-acetylcarnitine [mitochondrion] + 1.08085e-06 prot_P32796 [cytoplasm] -> (R)-carnitine [mitochondrion] + acetyl-CoA [mitochondrion]
   Genes: CAT2 [YML042W]

49. catalase (No1)
   2 hydrogen peroxide + 3.26797e-10 prot_P06115 -> 2 H2O + oxygen  (cytoplasm)
   Genes: CTT1 [YGR088W]

50. catalase (No1)
   2 hydrogen peroxide [peroxisome] + 3.26797e-10 prot_P15202 [cytoplasm] -> 2 H2O [peroxisome] + oxygen [peroxisome]
   Genes: CTA1 [YDR256C]

51. mevalonate kinase (atp) (No1)
   (R)-mevalonate + ATP + 1.26839e-05 prot_P07277 -> (R)-5-phosphomevalonic acid + ADP + H+  (cytoplasm)
   Genes: ERG12 [YMR208W]

52. mevalonate kinase (ctp) (No1)
   (R)-mevalonate + CTP + 1.26839e-05 prot_P07277 -> (R)-5-phosphomevalonic acid + CDP + H+  (cytoplasm)
   Genes: ERG12 [YMR208W]

53. mevalonate kinase (gtp) (No1)
   (R)-mevalonate + GTP + 1.26839e-05 prot_P07277 -> (R)-5-phosphomevalonic acid + GDP + H+  (cytoplasm)
   Genes: ERG12 [YMR208W]

54. mevalonate kinase (UTP) (No1)
   (R)-mevalonate + UTP + 1.26839e-05 prot_P07277 -> (R)-5-phosphomevalonic acid + H+ + UDP  (cytoplasm)
   Genes: ERG12 [YMR208W]

55. NAD diphosphatase (No1)
   H2O [peroxisome] + NAD [peroxisome] + 0.111111 prot_P53164 [cytoplasm] -> AMP [peroxisome] + 2 H+ [peroxisome] + NMN [peroxisome]
   Genes: NPY1 [YGL067W]

56. isocitrate dehydrogenase (No1)
   isocitrate [mitochondrion] + NADP(+) [mitochondrion] + 9.92063e-06 prot_P21954 [cytoplasm] -> 2-oxoglutarate [mitochondrion] + CO2 [mitochondrion] + NADPH [mitochondrion]
   Genes: IDP1 [YDL066W]

57. fatty-acid--CoA ligase (tetradecanoate), ER membrane (arm)
   CoA + ATP + myristate -> pmet_r_2195  (endoplasmic reticulum membrane)
   Genes: FAA4 [YMR246W] or FAA1 [YOR317W]

58. fatty-acid--CoA ligase (hexadecanoate), ER membrane (arm)
   CoA + ATP + palmitate -> pmet_r_2196  (endoplasmic reticulum membrane)
   Genes: FAA4 [YMR246W] or FAA1 [YOR317W]

59. fatty-acid--CoA ligase (hexadecenoate), ER membrane (arm)
   CoA + ATP + palmitoleate -> pmet_r_2197  (endoplasmic reticulum membrane)
   Genes: FAA4 [YMR246W] or FAA1 [YOR317W]

60. fatty-acid--CoA ligase (octadecanoate), ER membrane (arm)
   CoA + ATP + stearate -> pmet_r_2198  (endoplasmic reticulum membrane)
   Genes: FAA4 [YMR246W] or FAA1 [YOR317W]

61. fatty-acid--CoA ligase (octadecenoate), ER membrane (arm)
   CoA + ATP + oleate -> pmet_r_2199  (endoplasmic reticulum membrane)
   Genes: FAA4 [YMR246W] or FAA1 [YOR317W]

62. fatty-acid--CoA ligase (tetradecanoate), lipid particle (arm)
   CoA + ATP + myristate -> pmet_r_2201  (lipid particle)
   Genes: FAA4 [YMR246W] or FAA1 [YOR317W]

63. fatty-acid--CoA ligase (hexadecanoate), lipid particle (arm)
   CoA + ATP + palmitate -> pmet_r_2202  (lipid particle)
   Genes: FAA4 [YMR246W] or FAA1 [YOR317W]

64. fatty-acid--CoA ligase (hexadecenoate), lipid particle (arm)
   CoA + ATP + palmitoleate -> pmet_r_2203  (lipid particle)
   Genes: FAA4 [YMR246W] or FAA1 [YOR317W]

65. fatty-acid--CoA ligase (octadecanoate), lipid particle (arm)
   CoA + ATP + stearate -> pmet_r_2204  (lipid particle)
   Genes: FAA4 [YMR246W] or FAA1 [YOR317W]

66. fatty-acid--CoA ligase (octadecenoate), lipid particle (arm)
   CoA + ATP + oleate -> pmet_r_2205  (lipid particle)
   Genes: FAA4 [YMR246W] or FAA1 [YOR317W]

67. acetyl-CoA C-acyltransferase (acetyl-CoA) (No1)
   CoA [peroxisome] + acetoacetyl-CoA [peroxisome] + 1.87688e-05 prot_P27796 [cytoplasm] -> 2 acetyl-CoA [peroxisome]
   Genes: POT1 [YIL160C]

68. acetyl-CoA C-acyltransferase (butanoyl-CoA) (No1)
   CoA [peroxisome] + 3-oxohexanoyl-CoA [peroxisome] + 1.87688e-05 prot_P27796 [cytoplasm] -> acetyl-CoA [peroxisome] + butanoyl-CoA [peroxisome]
   Genes: POT1 [YIL160C]

69. acyl-CoA oxidase (butanoyl-CoA) (No1)
   oxygen [peroxisome] + butanoyl-CoA [peroxisome] + 3.23373e-05 prot_P13711 [cytoplasm] -> hydrogen peroxide [peroxisome] + but-2-enoyl-CoA [peroxisome]
   Genes: POX1 [YGL205W]

70. acetyl-CoA C-acyltransferase (hexanoyl-CoA) (No1)
   CoA [peroxisome] + 3-oxooctanoyl-CoA [peroxisome] + 1.87688e-05 prot_P27796 [cytoplasm] -> acetyl-CoA [peroxisome] + hexanoyl-CoA [peroxisome]
   Genes: POT1 [YIL160C]

71. acyl-CoA oxidase (hexanoyl-CoA) (No1)
   oxygen [peroxisome] + hexanoyl-CoA [peroxisome] + 3.23373e-05 prot_P13711 [cytoplasm] -> hydrogen peroxide [peroxisome] + trans-hex-2-enoyl-CoA [peroxisome]
   Genes: POX1 [YGL205W]

72. acetyl-CoA C-acyltransferase (stearoyl-CoA) (No1)
   CoA [peroxisome] + 3-oxoicosanoyl-CoA [peroxisome] + 1.87688e-05 prot_P27796 [cytoplasm] -> acetyl-CoA [peroxisome] + stearoyl-CoA [peroxisome]
   Genes: POT1 [YIL160C]

73. acetyl-CoA C-acyltransferase (icosanoyl-CoA) (No1)
   CoA [peroxisome] + 3-oxodocosanoyl-CoA [peroxisome] + 1.87688e-05 prot_P27796 [cytoplasm] -> acetyl-CoA [peroxisome] + icosanoyl-CoA [peroxisome]
   Genes: POT1 [YIL160C]

74. acetyl-CoA C-acyltransferase (docosanoyl-CoA) (No1)
   CoA [peroxisome] + 3-oxotetracosanoyl-CoA [peroxisome] + 1.87688e-05 prot_P27796 [cytoplasm] -> acetyl-CoA [peroxisome] + docosanoyl-CoA [peroxisome]
   Genes: POT1 [YIL160C]

75. acetyl-CoA C-acyltransferase (cis-tetradec-7-enoyl-CoA) (No1)
   CoA [peroxisome] + 3-oxo-cis-hexadec-9-enoyl-CoA [peroxisome] + 1.87688e-05 prot_P27796 [cytoplasm] -> acetyl-CoA [peroxisome] + cis-tetradec-7-enoyl-CoA [peroxisome]
   Genes: POT1 [YIL160C]

76. acyl-CoA oxidase (cis-tetradec-7-enoyl-CoA) (No1)
   oxygen [peroxisome] + cis-tetradec-7-enoyl-CoA [peroxisome] + 3.23373e-05 prot_P13711 [cytoplasm] -> hydrogen peroxide [peroxisome] + trans-2,cis-7-tetradecadienoyl-CoA [peroxisome]
   Genes: POX1 [YGL205W]

77. acetyl-CoA C-acyltransferase (cis-dodec-5-enoyl-CoA) (No1)
   CoA [peroxisome] + 3-oxo-cis-tetradec-7-enoyl-CoA [peroxisome] + 1.87688e-05 prot_P27796 [cytoplasm] -> acetyl-CoA [peroxisome] + cis-dodec-5-enoyl-CoA [peroxisome]
   Genes: POT1 [YIL160C]

78. acyl-CoA oxidase (cis-dodec-5-enoyl-CoA) (No1)
   oxygen [peroxisome] + cis-dodec-5-enoyl-CoA [peroxisome] + 3.23373e-05 prot_P13711 [cytoplasm] -> hydrogen peroxide [peroxisome] + trans-2,cis-5-dodecadienoyl-CoA [peroxisome]
   Genes: POX1 [YGL205W]

79. delta3,delta2-enoyl-CoA isomerase (trans-2,cis-5-dodecadienoyl-CoA) (No1)
   trans-2,cis-5-dodecadienoyl-CoA [peroxisome] + 4.2735e-05 prot_Q05871 [cytoplasm] -> trans-3,cis-5-dodecadienoyl-CoA [peroxisome]
   Genes: ECI1 [YLR284C]

80. acetyl-CoA C-acyltransferase (cis-dec-3-enoyl-CoA) (No1)
   CoA [peroxisome] + 3-oxo-cis-dodec-5-enoyl-CoA [peroxisome] + 1.87688e-05 prot_P27796 [cytoplasm] -> acetyl-CoA [peroxisome] + cis-dec-3-enoyl-CoA [peroxisome]
   Genes: POT1 [YIL160C]

81. delta3,delta2-enoyl-CoA isomerase (cis-dec-3-enoyl-CoA) (No1)
   cis-dec-3-enoyl-CoA [peroxisome] + 4.2735e-05 prot_Q05871 [cytoplasm] -> trans-dec-2-enoyl-CoA [peroxisome]
   Genes: ECI1 [YLR284C]

82. acetyl-CoA C-acyltransferase (cis-hexadec-7-enoyl-CoA) (No1)
   CoA [peroxisome] + 3-oxo-cis-octadec-9-enoyl-CoA [peroxisome] + 1.87688e-05 prot_P27796 [cytoplasm] -> acetyl-CoA [peroxisome] + cis-hexadec-7-enoyl-CoA [peroxisome]
   Genes: POT1 [YIL160C]

83. acyl-CoA oxidase (cis-hexadec-7-enoyl-CoA) (No1)
   oxygen [peroxisome] + cis-hexadec-7-enoyl-CoA [peroxisome] + 3.23373e-05 prot_P13711 [cytoplasm] -> hydrogen peroxide [peroxisome] + trans-2,cis-7-hexadecadienoyl-CoA [peroxisome]
   Genes: POX1 [YGL205W]

84. acetyl-CoA C-acyltransferase (cis-tetradec-5-enoyl-CoA) (No1)
   CoA [peroxisome] + 3-oxo-cis-hexadec-7-enoyl-CoA [peroxisome] + 1.87688e-05 prot_P27796 [cytoplasm] -> acetyl-CoA [peroxisome] + cis-tetradec-5-enoyl-CoA [peroxisome]
   Genes: POT1 [YIL160C]

85. acyl-CoA oxidase (cis-tetradec-5-enoyl-CoA) (No1)
   oxygen [peroxisome] + cis-tetradec-5-enoyl-CoA [peroxisome] + 3.23373e-05 prot_P13711 [cytoplasm] -> hydrogen peroxide [peroxisome] + trans-2,cis-5-tetradecadienoyl-CoA [peroxisome]
   Genes: POX1 [YGL205W]

86. delta3,delta2-enoyl-CoA isomerase (trans-2,cis-5-tetradecadienoyl-CoA) (No1)
   trans-2,cis-5-tetradecadienoyl-CoA [peroxisome] + 4.2735e-05 prot_Q05871 [cytoplasm] -> trans-3,cis-5-tetradecadienoyl-CoA [peroxisome]
   Genes: ECI1 [YLR284C]

87. acetyl-CoA C-acyltransferase (cis-dodec-3-enoyl-CoA) (No1)
   CoA [peroxisome] + 3-oxo-cis-tetradec-5-enoyl-CoA [peroxisome] + 1.87688e-05 prot_P27796 [cytoplasm] -> acetyl-CoA [peroxisome] + cis-dodec-3-enoyl-CoA [peroxisome]
   Genes: POT1 [YIL160C]

88. delta3,delta2-enoyl-CoA isomerase (cis-dodec-3-enoyl-CoA) (No1)
   cis-dodec-3-enoyl-CoA [peroxisome] + 4.2735e-05 prot_Q05871 [cytoplasm] -> trans-dodec-2-enoyl-CoA [peroxisome]
   Genes: ECI1 [YLR284C]

89. 2,4-dienoyl-CoA reductase (trans-2,trans-4-dodecadienoyl-CoA) (No1)
   H+ [peroxisome] + NADPH [peroxisome] + trans-2,trans-4-dodecadienoyl-CoA [peroxisome] + 2.92398e-05 prot_P32573 [cytoplasm] -> NADP(+) [peroxisome] + trans-dodec-3-enoyl-CoA [peroxisome]
   Genes: SPS19 [YNL202W]

90. isocitrate dehydrogenase (NADP+), peroxisomal (No1)
   isocitrate [peroxisome] + NADP(+) [peroxisome] + 4.76463e-06 prot_P53982 [cytoplasm] -> 2-oxoglutarate [peroxisome] + CO2 [peroxisome] + NADPH [peroxisome]
   Genes: IDP3 [YNL009W]

91. delta3,delta2-enoyl-CoA isomerase (trans-dodec-3-enoyl-CoA) (No1)
   trans-dodec-3-enoyl-CoA [peroxisome] + 4.2735e-05 prot_Q05871 [cytoplasm] -> trans-dodec-2-enoyl-CoA [peroxisome]
   Genes: ECI1 [YLR284C]

92. 2,4-dienoyl-CoA reductase (trans-2,trans-4-tetradecadienoyl-CoA) (No1)
   H+ [peroxisome] + NADPH [peroxisome] + trans-2,trans-4-tetradecadienoyl-CoA [peroxisome] + 2.92398e-05 prot_P32573 [cytoplasm] -> NADP(+) [peroxisome] + trans-tetradec-3-enoyl-CoA [peroxisome]
   Genes: SPS19 [YNL202W]

93. delta3,delta2-enoyl-CoA isomerase (trans-tetradec-3-enoyl-CoA) (No1)
   trans-tetradec-3-enoyl-CoA [peroxisome] + 4.2735e-05 prot_Q05871 [cytoplasm] -> trans-tetradec-2-enoyl-CoA [peroxisome]
   Genes: ECI1 [YLR284C]

94. fatty-acid--CoA ligase (tetradecanoate), ER membrane (reversible) (arm)
   myristoyl-CoA + AMP + diphosphate -> pmet_r_2195_REV  (endoplasmic reticulum membrane)
   Genes: FAA4 [YMR246W] or FAA1 [YOR317W]

95. fatty-acid--CoA ligase (hexadecanoate), ER membrane (reversible) (arm)
   palmitoyl-CoA + AMP + diphosphate -> pmet_r_2196_REV  (endoplasmic reticulum membrane)
   Genes: FAA4 [YMR246W] or FAA1 [YOR317W]

96. fatty-acid--CoA ligase (hexadecenoate), ER membrane (reversible) (arm)
   palmitoleoyl-CoA(4-) + AMP + diphosphate -> pmet_r_2197_REV  (endoplasmic reticulum membrane)
   Genes: FAA4 [YMR246W] or FAA1 [YOR317W]

97. fatty-acid--CoA ligase (octadecanoate), ER membrane (reversible) (arm)
   stearoyl-CoA + AMP + diphosphate -> pmet_r_2198_REV  (endoplasmic reticulum membrane)
   Genes: FAA4 [YMR246W] or FAA1 [YOR317W]

98. fatty-acid--CoA ligase (octadecenoate), ER membrane (reversible) (arm)
   oleoyl-CoA + AMP + diphosphate -> pmet_r_2199_REV  (endoplasmic reticulum membrane)
   Genes: FAA4 [YMR246W] or FAA1 [YOR317W]

99. fatty-acid--CoA ligase (tetradecanoate), lipid particle (reversible) (arm)
   diphosphate + AMP + myristoyl-CoA -> pmet_r_2201_REV  (lipid particle)
   Genes: FAA4 [YMR246W] or FAA1 [YOR317W]

100. fatty-acid--CoA ligase (hexadecanoate), lipid particle (reversible) (arm)
   diphosphate + AMP + palmitoyl-CoA -> pmet_r_2202_REV  (lipid particle)
   Genes: FAA4 [YMR246W] or FAA1 [YOR317W]

101. fatty-acid--CoA ligase (hexadecenoate), lipid particle (reversible) (arm)
   diphosphate + AMP + palmitoleoyl-CoA(4-) -> pmet_r_2203_REV  (lipid particle)
   Genes: FAA4 [YMR246W] or FAA1 [YOR317W]

102. fatty-acid--CoA ligase (octadecanoate), lipid particle (reversible) (arm)
   diphosphate + AMP + stearoyl-CoA -> pmet_r_2204_REV  (lipid particle)
   Genes: FAA4 [YMR246W] or FAA1 [YOR317W]

103. fatty-acid--CoA ligase (octadecenoate), lipid particle (reversible) (arm)
   diphosphate + AMP + oleoyl-CoA -> pmet_r_2205_REV  (lipid particle)
   Genes: FAA4 [YMR246W] or FAA1 [YOR317W]

104. isocitrate dehydrogenase (NADP) (No1)
   isocitrate + NADP(+) + 4.76463e-06 prot_P41939 -> 2-oxoglutarate + CO2 + NADPH  (cytoplasm)
   Genes: IDP2 [YLR174W]

105. isocitrate dehydrogenase (NADP) (reversible) (No1)
   2-oxoglutarate + CO2 + NADPH + 3.85802e-06 prot_P41939 -> isocitrate + NADP(+)  (cytoplasm)
   Genes: IDP2 [YLR174W]

106. fatty-acid--CoA ligase (dodecanoate), ER membrane (No1)
   CoA [endoplasmic reticulum membrane] + ATP [endoplasmic reticulum membrane] + laurate [endoplasmic reticulum membrane] + 0.00957854 prot_P30624 [cytoplasm] -> lauroyl-CoA [endoplasmic reticulum membrane] + AMP [endoplasmic reticulum membrane] + diphosphate [endoplasmic reticulum membrane]
   Genes: FAA1 [YOR317W]

107. fatty-acid--CoA ligase (dodecanoate), ER membrane (reversible) (No1)
   lauroyl-CoA [endoplasmic reticulum membrane] + AMP [endoplasmic reticulum membrane] + diphosphate [endoplasmic reticulum membrane] + 0.000792707 prot_P30624 [cytoplasm] -> CoA [endoplasmic reticulum membrane] + ATP [endoplasmic reticulum membrane] + laurate [endoplasmic reticulum membrane]
   Genes: FAA1 [YOR317W]

108. fatty-acid--CoA ligase (dodecanoate), lipid particle (No1)
   CoA [lipid particle] + ATP [lipid particle] + laurate [lipid particle] + 0.00957854 prot_P30624 [cytoplasm] -> diphosphate [lipid particle] + AMP [lipid particle] + lauroyl-CoA [lipid particle]
   Genes: FAA1 [YOR317W]

109. fatty-acid--CoA ligase (dodecanoate), lipid particle (reversible) (No1)
   diphosphate [lipid particle] + AMP [lipid particle] + lauroyl-CoA [lipid particle] + 0.000792707 prot_P30624 [cytoplasm] -> CoA [lipid particle] + ATP [lipid particle] + laurate [lipid particle]
   Genes: FAA1 [YOR317W]

110. fatty-acid--CoA ligase (arachidate), cell envelope (No1)
   ATP [cell envelope] + CoA [cell envelope] + arachidate [cell envelope] + 0.00957854 prot_P39002 [cytoplasm] -> AMP [cell envelope] + diphosphate [cell envelope] + icosanoyl-CoA [cell envelope]
   Genes: FAA3 [YIL009W]

111. fatty-acid--CoA ligase (arachidate), cell envelope (reversible) (No1)
   AMP [cell envelope] + diphosphate [cell envelope] + icosanoyl-CoA [cell envelope] + 0.000792707 prot_P39002 [cytoplasm] -> ATP [cell envelope] + CoA [cell envelope] + arachidate [cell envelope]
   Genes: FAA3 [YIL009W]

112. fatty-acid--CoA ligase (behenate), cell envelope (No1)
   ATP [cell envelope] + CoA [cell envelope] + behenate [cell envelope] + 0.00957854 prot_P39002 [cytoplasm] -> AMP [cell envelope] + diphosphate [cell envelope] + docosanoyl-CoA [cell envelope]
   Genes: FAA3 [YIL009W]

113. fatty-acid--CoA ligase (behenate), cell envelope (reversible) (No1)
   AMP [cell envelope] + diphosphate [cell envelope] + docosanoyl-CoA [cell envelope] + 0.000792707 prot_P39002 [cytoplasm] -> ATP [cell envelope] + CoA [cell envelope] + behenate [cell envelope]
   Genes: FAA3 [YIL009W]

114. fatty-acid--CoA ligase (lignoceric acid), cell envelope (No1)
   ATP [cell envelope] + CoA [cell envelope] + lignoceric acid [cell envelope] + 0.00957854 prot_P39002 [cytoplasm] -> AMP [cell envelope] + diphosphate [cell envelope] + tetracosanoyl-CoA [cell envelope]
   Genes: FAA3 [YIL009W]

115. fatty-acid--CoA ligase (lignoceric acid), cell envelope (reversible) (No1)
   AMP [cell envelope] + diphosphate [cell envelope] + tetracosanoyl-CoA [cell envelope] + 0.000792707 prot_P39002 [cytoplasm] -> ATP [cell envelope] + CoA [cell envelope] + lignoceric acid [cell envelope]
   Genes: FAA3 [YIL009W]

116. fatty-acid--CoA ligase (cerotic acid), cell envelope (No1)
   ATP [cell envelope] + CoA [cell envelope] + cerotic acid [cell envelope] + 0.00957854 prot_P39002 [cytoplasm] -> AMP [cell envelope] + diphosphate [cell envelope] + hexacosanoyl-CoA [cell envelope]
   Genes: FAA3 [YIL009W]

117. fatty-acid--CoA ligase (cerotic acid), cell envelope (reversible) (No1)
   AMP [cell envelope] + diphosphate [cell envelope] + hexacosanoyl-CoA [cell envelope] + 0.000792707 prot_P39002 [cytoplasm] -> ATP [cell envelope] + CoA [cell envelope] + cerotic acid [cell envelope]
   Genes: FAA3 [YIL009W]

Genes: PXA2, PXA1, POT1, POX1, AGX1, YAT1, YAT2, CAT2, CTT1, CTA1, FAA2, IDP2, IDP3, ERG12, NPY1, IDP1, FAA1, FAA4, FAA3, ECI1, SPS19

Subsystem: Peroxisome